Pathway: Teichoic acid biosynthesis - Gluconobacter oxydans 621H
KEGG pathway gox00552
Organism: Gluconobacter oxydans 621H (Prokaryotes > Bacteria > Alphaproteobacteria > Gluconobacter)
Derived from the reference map by orthology, which does not show that the pathway is active here.
Class: Metabolism > Glycan biosynthesis and metabolism

[Reactions]
  di-trans,poly-cis-Undecaprenyl diphosphate => di-trans,poly-cis-Undecaprenyl phosphate. di-trans,poly-cis-Undecaprenyl diphosphate + H2O <=> di-trans,poly-cis-Undecaprenyl phosphate + Orthophosphate (R05627, EC 3.6.1.27). Catalysed by undecaprenyl-diphosphatase: GOX0024.
